One subsystem of Aggregatibacter aphrophilus NJ8700 (cgj-tang/MAMBO_MCMC_run), a genome-scale metabolic model of Aggregatibacter aphrophilus NJ8700: 9 reactions and 13 genes.
The model file names no subsystems; reactions are grouped by the subsystem or pathway that their identifiers have in BiGG, VMH, KEGG or MetaCyc, so a group may be only a fragment of its pathway.

reaction | equation | compartment | EC | gene rule | PMID
homoserine dehydrogenase (NADPH) | L-homoserine + Nicotinamide adenine dinucleotide phosphate <-> L-Aspartate 4-semialdehyde + proton + Nicotinamide adenine dinucleotide phosphate - reduced | cytosol | 1.1.1.3 | 634176.4.peg.137 or 634176.4.peg.138 | -
aspartate-semialdehyde dehydrogenase | L-Aspartate 4-semialdehyde + Nicotinamide adenine dinucleotide phosphate + hydrogenphosphate <-> 4-Phospho-L-aspartate + proton + Nicotinamide adenine dinucleotide phosphate - reduced | cytosol | 1.2.1.11 | 634176.4.peg.1585 or 634176.4.peg.654 or 634176.4.peg.655 | -
homoserine kinase | ATP + L-homoserine -> ADP + proton + O-phosphonato-L-homoserine(2-) | cytosol | 2.7.1.39 | 634176.4.peg.136 | -
threonine synthase | Water + O-phosphonato-L-homoserine(2-) -> hydrogenphosphate + L-threonine | cytosol | 4.2.3.1 | 634176.4.peg.134 | -
succinyl-diaminopimelate desuccinylase | Water + N-Succinyl-LL-2,6-diaminoheptanedioate -> LL-2,6-Diaminoheptanedioate + Succinate | cytosol | 3.5.1.18 | g.2675.peg.1702 | -
diaminopimelate epimerase | LL-2,6-Diaminoheptanedioate <-> meso-2,6-Diaminoheptanedioate | cytosol | 5.1.1.7 | g.2675.peg.349 | -
diaminopimelate decarboxylase | meso-2,6-Diaminoheptanedioate + proton -> carbon dioxide + L-lysinium(1+) | cytosol | 4.1.1.20 | g.2675.peg.917 | -
Lysine 2,3-aminomutase (EC 5.4.3.2) | L-lysinium(1+) <-> (3S)-3,6-Diaminohexanoate | cytosol | 5.4.3.2 | g.2675.peg.451 | -
tetrahydrodipicolinate succinylase | Water + Succinyl-CoA + 2,3,4,5-Tetrahydrodipicolinate -> Coenzyme A + N-Succinyl-2-L-amino-6-oxoheptanedioate | cytosol | 2.3.1.117 | g.2675.peg.1753 or g.2675.peg.1622 or g.2675.peg.1753 or g.2675.peg.1622 | -

Subsystem: Threonine and Lysine Metabolism